One subsystem of 1496.3068.PATRIC.KEGGprot.bhi (csbl/cdifficile_diet_interactions), a genome-scale metabolic model of an organism or community that the file does not name: 3 reactions and 5 genes.
The model file names no subsystems; reactions are grouped by the subsystem or pathway that their identifiers have in BiGG, VMH, KEGG or MetaCyc, so a group may be only a fragment of its pathway.
Identifiers like cdf:CD630_15340 are KEGG genes, often of other species, which seem to stand in for this genome's matching genes.

reaction | equation | compartment | EC | gene rule | PMID
(5-L-Glutamyl)-Peptide:Taurine 5-Glutamyltransferase | Taurine + (5-L-Glutamyl)-peptide <-> 5-Glutamyl-taurine + Peptide | cytosol | 2.3.2.2 | cdf:CD630_15340 | -
Acetyl-Coa:Phosphate Acetyltransferase | Phosphate + Acetyl-CoA <-> Acetylphosphate + CoA | cytosol | 2.3.1.8 | pdc:CDIF630_02124 or rtg:NCTC13098_06494 or cdc:CD196_2524 | -
Acetate Kinase (Ec:2.7.2.1) | ATP + Acetate <-> ADP + Acetylphosphate | cytosol | 2.7.2.1, 2.7.2.15 | cdf:CD630_11750 | -

Genes: cdf:CD630_15340, pdc:CDIF630_02124, rtg:NCTC13098_06494, cdc:CD196_2524, cdf:CD630_11750

Subsystem: Taurine and hypotaurine metabolism